One subsystem of ecModel (SysBioChalmers/EnzymeConstrained_humanModels), a genome-scale metabolic model of Homo sapiens: 12 reactions and 12 genes.

1. (No1)
   crotonyl-CoA [mitochondria] + H2O [mitochondria] + 4.9017e-08 prot_P30084 [extracellular] + 4.9017e-08 prot_P40939 [extracellular] + 4.9017e-08 prot_Q08426 [extracellular] -> (S)-3-hydroxybutyryl-CoA [mitochondria]
   Genes: HADHA and EHHADH and ECHS1

2. (No1)
   (S)-3-hydroxybutyryl-CoA [mitochondria] + NAD+ [mitochondria] + 1.5288e-07 prot_P40939 [extracellular] + 1.5288e-07 prot_Q16836 [extracellular] + 1.5288e-07 prot_Q99714 [extracellular] -> acetoacetyl-CoA [mitochondria] + H+ [mitochondria] + NADH [mitochondria]
   Genes: HSD17B10 and HADHA and HADH

3. (No1)
   acetoacetyl-CoA [mitochondria] + CoA [mitochondria] + 9.4162e-06 prot_P24752 [extracellular] -> 2 acetyl-CoA [mitochondria]
   Genes: ACAT1

4. (reversible) (No1)
   2 acetyl-CoA [mitochondria] + 3.0864e-07 prot_P24752 [extracellular] -> acetoacetyl-CoA [mitochondria] + CoA [mitochondria]
   Genes: ACAT1

5. (arm)
   H2O + indole-3-acetaldehyde + NAD+ -> pmet_HMR_8563  (mitochondria)
   Genes: ALDH2 or ALDH1B1

6. (No1)
   2.4582e-05 prot_P05091 [extracellular] + pmet_HMR_8563 [mitochondria] -> 2 H+ [mitochondria] + indoleacetate [mitochondria] + NADH [mitochondria]
   Genes: ALDH2

7. (No2)
   2.4582e-05 prot_P30837 [extracellular] + pmet_HMR_8563 [mitochondria] -> 2 H+ [mitochondria] + indoleacetate [mitochondria] + NADH [mitochondria]
   Genes: ALDH1B1

8. (arm)
   AKG + kynurenine -> pmet_HMR_8564  (cytosol)
   Genes: AADAT or KYAT3 or KYAT1

9. (No1)
   6.3131e-07 prot_Q8N5Z0 [extracellular] + pmet_HMR_8564 [cytosol] -> 4-(2-aminophenyl)-2,4-dioxobutanoate [cytosol] + glutamate [cytosol]
   Genes: AADAT

10. (No2)
   6.3131e-07 prot_Q6YP21 [extracellular] + pmet_HMR_8564 [cytosol] -> 4-(2-aminophenyl)-2,4-dioxobutanoate [cytosol] + glutamate [cytosol]
   Genes: KYAT3

11. (No3)
   6.3131e-07 prot_Q16773 [extracellular] + pmet_HMR_8564 [cytosol] -> 4-(2-aminophenyl)-2,4-dioxobutanoate [cytosol] + glutamate [cytosol]
   Genes: KYAT1

12. (No1)
   H+ [cytosol] + melatonin [cytosol] + NADPH [cytosol] + O2 [cytosol] + 2.1786e-05 prot_Q16678 [extracellular] -> 6-hydroxymelatonin [cytosol] + H2O [cytosol] + NADP+ [cytosol]
   Genes: CYP1B1

Subsystem: Tryptophan metabolism